Burkholderia cepacia R1808 SEED model (ModelSEED/ProjectNotebooks): Inositol catabolism
Organism: Burkholderia cepacia
7 reactions and 9 genes.

1. 1D-myo-Inositol 3-phosphate phosphahydrolase, EC 3.1.3.25
   H2O + Inositol 3-phosphate => Phosphate + H+ + L-Inositol  (cytosol)
   Genes: peg.2820

2. 3-Oxopropanoate:NAD+ oxidoreductase (decarboxylating,, EC 1.2.1.18
   NAD + CoA + 3-Oxopropanoate <=> NADH + CO2 + Acetyl-CoA  (cytosol)
   Genes: peg.1469 or peg.2773 or peg.4164 or peg.5657

3. myo-Inositol 4-phosphate phosphahydrolase, EC 3.1.3.25
   H2O + Inositol 4-phosphate => Phosphate + H+ + L-Inositol  (cytosol)
   Genes: peg.2820

4. 2,4,6/3,5-Pentahydroxycyclohexanone hydro-lyase, EC 4.2.1.44
   2-Inosose => H2O + DKDI  (cytosol)
   Genes: peg.4174

5. rxn12147, EC 3.7.1.-, 3.7.1.22
   H2O + DKDI => H+ + 5-Deoxy glucuronic acid  (cytosol)
   Genes: peg.4172

6. rxn12146, EC 5.3.1.-
   5-Deoxy glucuronic acid <=> DKH  (cytosol)
   Genes: peg.4175

7. ATP:5-dehydro-2-deoxy-D-gluconate 6-phosphotransferase, EC 2.7.1.92
   ATP + DKH <=> ADP + DKHP  (cytosol)
   Genes: peg.4171 and peg.4175

Genes: peg.2820, peg.1469, peg.2773, peg.4164, peg.5657, peg.4172, peg.4171, peg.4175, peg.4174